Lactobacillus plantarum strain dm (Tjmoutinho/Lactobacillus): Methane metabolism
Organism: Lactiplantibacillus plantarum
3 reactions and 5 genes.
The model file names no subsystems; reactions are grouped by the subsystem or pathway that their identifiers have in BiGG, VMH, KEGG or MetaCyc, so a group may be only a fragment of its pathway.

1. ATP:D-fructose-6-phosphate 1-phosphotransferase (rxn00545_c), EC 2.7.1.11
   ATP + D-fructose-6-phosphate <-> ADP + H+ + D-fructose-1,6-bisphosphate  (cytosol)
   Genes: 1590_._552_._peg_._708 or (1590_._552_._peg_._1381 or 1590_._552_._peg_._239)

2. D-Fructose-1,6-bisphosphate 1-phosphohydrolase (rxn00549_c), EC 3.1.3.11
   H2O + D-fructose-1,6-bisphosphate -> Phosphate + D-fructose-6-phosphate  (cytosol)
   Genes: 1590_._552_._peg_._3232

3. D-fructose-1,6-bisphosphate D-glyceraldehyde-3-phosphate-lyase (glycerone-phosphate-forming) (rxn00786_c), EC 4.1.2.13
   D-fructose-1,6-bisphosphate <-> Glycerone-phosphate + Glyceraldehyde3-phosphate  (cytosol)
   Genes: 1590_._552_._peg_._1948

Genes: 1590_._552_._peg_._708, 1590_._552_._peg_._1381, 1590_._552_._peg_._239, 1590_._552_._peg_._3232, 1590_._552_._peg_._1948